Tryptophan metabolism in Pseudomonas psychrophila HA 4
Subsystem of AGORA2 Pseudomonas psychrophila HA 4, a genome-scale metabolic model of Pseudomonas psychrophila HA 4, version 2.01. It holds 10 reactions and 14 genes.
Reactions are grouped by the subsystem they have in other AGORA2 strains.

1. Acetyl Coenzyme A C-Acetyltransferase (ACACT1r), EC 2.3.1.9
   2 Acetyl-CoA <-> Acetoacetyl-CoA + CoA  (cytoplasm)
   Genes: B347_RS0103270 or B347_RS0103010 or B347_RS0112470 or B347_RS0105460 or B347_RS0103365 or B347_RS0105770 or B347_RS0105770 or B347_RS0105460 or B347_RS0103270 or B347_RS0112470 or B347_RS0103010
   Rhea 21039; KEGG R00238; MetaNetX MNXR95194

2. anthranilate synthase (ANS), EC 4.1.3.27
   chorismate + L-glutamine -> anthranilate + L-glutamate + H+ + Pyruvate  (cytoplasm)
   Genes: B347_RS0111490 and B347_RS0111495
   MetaNetX MNXR32743

3. anthranilate phosphoribosyltransferase (ANPRT), EC 2.4.2.18
   anthranilate + 5-Phospho-alpha-D-ribose 1-diphosphate -> Diphosphate + N-(5-Phospho-D-ribosyl)anthranilate  (cytoplasm)
   Genes: B347_RS0111500
   MetaNetX MNXR68365

4. phosphoribosylanthranilate isomerase (PRAI), EC 5.3.1.24
   N-(5-Phospho-D-ribosyl)anthranilate <-> 1-(2-Carboxyphenylamino)-1-deoxy-D-ribulose 5-phosphate  (cytoplasm)
   Genes: B347_RS0102485
   MetaNetX MNXR4422

5. indole-3-glycerol-phosphate synthase (IGPS), EC 4.1.1.48
   1-(2-Carboxyphenylamino)-1-deoxy-D-ribulose 5-phosphate + H+ -> C-(3-Indolyl)-glycerol 3-phosphate + CO2 + H2O  (cytoplasm)
   Genes: B347_RS0111505
   MetaNetX MNXR3091

6. tryptophan synthase (indoleglycerol phosphate) (TRPS1), EC 4.2.1.20
   C-(3-Indolyl)-glycerol 3-phosphate + L-serine -> Glyceraldehyde 3-phosphate + H2O + L-tryptophan  (cytoplasm)
   Genes: B347_RS0108275 and B347_RS0108280
   MetaNetX MNXR7565

7. (1S,2R)-1-C-(indol-3-yl)glycerol 3-phosphate (TRPS3r), EC 4.2.1.20
   C-(3-Indolyl)-glycerol 3-phosphate <-> Glyceraldehyde 3-phosphate + Indole  (cytoplasm)
   Genes: B347_RS0108280 and B347_RS0108275
   MetaNetX MNXR9546

8. tryptophan synthase (indole) (TRPS2), EC 4.2.1.122, 4.2.1.20
   Indole + L-serine -> H2O + L-tryptophan  (cytoplasm)
   Genes: B347_RS0108280 and B347_RS0108275

9. Tryptophan 2-monooxygenase (L_TRPCOO), EC 1.13.12.3
   O2 + L-tryptophan -> CO2 + H2O + Indole-3-acetamide  (cytoplasm)
   Genes: B347_RS0103030
   MetaNetX MNXR7538

10. anthranilate synthase 2 (ANS2), EC 4.1.3.27
   chorismate + Ammonium -> anthranilate + H2O + H+ + Pyruvate  (cytoplasm)
   Genes: B347_RS0111490 and B347_RS0111495
   MetaNetX MNXR81688

Genes: B347_RS0103270, B347_RS0103010, B347_RS0112470, B347_RS0105460, B347_RS0103365, B347_RS0105770, B347_RS0111500, B347_RS0111490, B347_RS0111495, B347_RS0111505, B347_RS0103030, B347_RS0102485, B347_RS0108275, B347_RS0108280